# Biosynthesis of nucleotide sugars - Chlamydia pneumoniae TW-183
KEGG pathway cpt01250
Organism: Chlamydia pneumoniae TW-183 (Prokaryotes > Bacteria > Chlamydiota > Chlamydia)
Projected from a reference pathway through KEGG orthologs, so not all of it need apply to this organism.
Class: Pathway map

[UDP-MurNAc biosynthesis, Fru-6P => UDP-MurNAc (module M00995, complete in this genome)]
Step 1: D-Fructose 6-phosphate => D-Glucosamine 6-phosphate. L-Glutamine + D-Fructose 6-phosphate <=> L-Glutamate + D-Glucosamine 6-phosphate (R00768, EC 2.6.1.16). Catalysed by glutamine---fructose-6-phosphate transaminase (isomerizing): CpB1005.
Step 2: D-Glucosamine 6-phosphate => alpha-D-Glucosamine 1-phosphate. alpha-D-Glucosamine 1-phosphate <=> D-Glucosamine 6-phosphate (R02060, EC 5.4.2.10). Catalysed by phosphoglucosamine mutase: CpB1004.
Step 3: alpha-D-Glucosamine 1-phosphate => N-Acetyl-alpha-D-glucosamine 1-phosphate. Acetyl-CoA + alpha-D-Glucosamine 1-phosphate <=> CoA + N-Acetyl-alpha-D-glucosamine 1-phosphate (R05332, EC 2.3.1.157). Catalysed by bifunctional UDP-N-acetylglucosamine pyrophosphorylase / glucosamine-1-phosphate N-acetyltransferase: CpB0777.
Step 4: N-Acetyl-alpha-D-glucosamine 1-phosphate => UDP-N-acetyl-alpha-D-glucosamine. UTP + N-Acetyl-alpha-D-glucosamine 1-phosphate <=> Diphosphate + UDP-N-acetyl-alpha-D-glucosamine (R00416, EC 2.7.7.23). Catalysed by UDP-N-acetylglucosamine/UDP-N-acetylgalactosamine diphosphorylase: CpB0885; bifunctional UDP-N-acetylglucosamine pyrophosphorylase / glucosamine-1-phosphate N-acetyltransferase: CpB0777.
Step 5: UDP-N-acetyl-alpha-D-glucosamine => UDP-N-acetyl-3-(1-carboxyvinyl)-D-glucosamine. Phosphoenolpyruvate + UDP-N-acetyl-alpha-D-glucosamine <=> UDP-N-acetyl-3-(1-carboxyvinyl)-D-glucosamine + Orthophosphate (R00660, EC 2.5.1.7). Catalysed by UDP-N-acetylglucosamine 1-carboxyvinyltransferase: CpB0592.
Step 6: UDP-N-acetyl-3-(1-carboxyvinyl)-D-glucosamine => UDP-N-acetylmuramate. UDP-N-acetylmuramate + NAD+ <=> UDP-N-acetyl-3-(1-carboxyvinyl)-D-glucosamine + NADH + H+ (R03191, EC 1.3.1.98). Catalysed by UDP-N-acetylmuramate dehydrogenase: CpB1024. Alternatively: UDP-N-acetylmuramate + NADP+ <=> UDP-N-acetyl-3-(1-carboxyvinyl)-D-glucosamine + NADPH + H+ (R03192, EC 1.3.1.98). Catalysed by UDP-N-acetylmuramate dehydrogenase: CpB1024.

[CMP-KDO biosynthesis, ribulose-5P => CMP-KDO (module M00063, partly present)]
Step 1: D-Ribulose 5-phosphate => D-Arabinose 5-phosphate. D-Arabinose 5-phosphate <=> D-Ribulose 5-phosphate (R01530, EC 5.3.1.13). Catalysed by arabinose-5-phosphate isomerase: kpsF (CpB0547).
Step 2: D-Arabinose 5-phosphate => 3-Deoxy-D-manno-octulosonate 8-phosphate. 3-Deoxy-D-manno-octulosonate 8-phosphate + Orthophosphate <=> Phosphoenolpyruvate + D-Arabinose 5-phosphate + H2O (R03254, EC 2.5.1.55). Catalysed by 2-dehydro-3-deoxyphosphooctonate aldolase (KDO 8-P synthase): CpB0749.
Step 3: 3-Deoxy-D-manno-octulosonate 8-phosphate => 3-Deoxy-D-manno-octulosonate. Reaction R03350. No gene is listed for this step.
Step 4: 3-Deoxy-D-manno-octulosonate => CMP-3-deoxy-D-manno-octulosonate. CTP + 3-Deoxy-D-manno-octulosonate <=> Diphosphate + CMP-3-deoxy-D-manno-octulosonate (R03351, EC 2.7.7.38). Catalysed by 3-deoxy-manno-octulosonate cytidylyltransferase (CMP-KDO synthetase): CpB0241.

[Further reactions]
  D-Mannose 6-phosphate <=> D-Mannose 1-phosphate (R01818, EC 5.4.2.8). Catalysed by phosphomannomutase: CpB0057.
  N-Acetyl-alpha-D-galactosamine 1-phosphate => UDP-N-acetyl-D-galactosamine. UTP + N-Acetyl-alpha-D-galactosamine 1-phosphate <=> Diphosphate + UDP-N-acetyl-D-galactosamine (R10183, EC 2.7.7.83). Catalysed by UDP-N-acetylglucosamine/UDP-N-acetylgalactosamine diphosphorylase: CpB0885.
  D-Glucose 1-phosphate => ADP-glucose. ATP + D-Glucose 1-phosphate <=> Diphosphate + ADP-glucose (R00948, EC 2.7.7.27). Catalysed by glucose-1-phosphate adenylyltransferase: CpB0631.
  alpha-D-Glucose 6-phosphate <=> D-Fructose 6-phosphate (R13199, EC 5.3.1.9). Catalysed by glucose-6-phosphate isomerase: CpB1064.

[Modules complete in this genome]
  UDP-GlcNAc biosynthesis, prokaryotes, Fru-6P => UDP-GlcNAc (M00909)
  UDP-MurNAc biosynthesis, Fru-6P => UDP-MurNAc (M00995)
